L-arginine degradation II (AST pathway) in an organism or community that the file does not name
Subsystem of output_orthofinder_from_CFT073 (PaulineGHG/aucomana), a genome-scale metabolic model of an organism or community that the file does not name. It holds 5 reactions and 5 genes.

1. Arginine N-succinyltransferase (ARGININE-N-SUCCINYLTRANSFERASE-RXN)
   L-arginine + succinyl-CoA → H+ + N2-succinyl-L-arginine + CoA  (cytosol)
   Genes: LF82_0180

2. Succinylarginine dihydrolase (SUCCARGDIHYDRO-RXN)
   2 H+ + N2-succinyl-L-arginine + 2 H2O → 2 ammonium + N2-succinyl-L-ornithine + CO2  (cytosol)
   Genes: LF82_0181

3. Succinylornithine transaminase (SUCCORNTRANSAM-RXN)
   N2-succinyl-L-ornithine + 2-oxoglutarate ⇌ L-glutamate + N2-succinyl-L-glutamate 5-semialdehyde  (cytosol)
   Genes: LF82_0182

4. Succinylglutamic semialdehyde dehydrogenase (SUCCGLUALDDEHYD-RXN)
   N2-succinyl-L-glutamate 5-semialdehyde + NAD+ + H2O → N2-succinylglutamate + NADH + 2 H+  (cytosol)
   Genes: LF82_0183

5. Succinylglutamate desuccinylase (SUCCGLUDESUCC-RXN)
   N2-succinylglutamate + H2O → L-glutamate + succinate  (cytosol)
   Genes: LF82_0184

Genes: LF82_0180, LF82_0181, LF82_0183, LF82_0184, LF82_0182